Fructose and mannose metabolism in Escherichia coli KTE84
Subsystem of AGORA2 Escherichia coli KTE84, a genome-scale metabolic model of Escherichia coli KTE84, version 2.01. It holds 30 reactions and 65 genes.

- 2-(alpha-D-Mannosyl)-3-phosphoglycerate + H2O <-> H+ + 2(alpha-D-Mannosyl)-D-glycerate + phosphate in the cytosol. alpha-D-mannosyl-3-phosphoglycerate phosphohydrolase, encoded by WP_001467942.1.
- beta-D-Fructose 2-phosphate + H2O <-> D-Fructose + H+ + phosphate in the cytosol. D-Fructose 2-phosphate phosphatase, encoded by WP_001592134.1.
- ATP + D-Fructose -> ADP + D-Fructose 6-phosphate + H+ in the cytosol. Hexokinase (D-Fructose:ATP) (EC 2.7.1.1, 2.7.1.4), no gene assigned. KEGG R00867; MetaNetX MNXR100614.
- ADP + D-Fructose 6-phosphate <-> AMP + D-Fructose 1,6-bisphosphate + H+ in the cytosol. ADP:D-fructose-6-phosphate 1-phosphotransferase, encoded by WP_001361088.1 or WP_000285497.1 or A1W3_RS00625 or WP_001591262.1 or A1W3_RS18300.
- D-Mannitol 1-phosphate + NAD+ <-> D-Fructose 6-phosphate + H+ + NADH in the cytosol. mannitol-1-phosphate 5-dehydrogenase (EC 1.1.1.17), encoded by (WP_071525855.1 or A1W3_RS01590 or WP_001592896.1 or WP_071593239.1) or (WP_001592896.1 or WP_071593239.1 or A1W3_RS01590 or WP_071525855.1). MetaNetX MNXR83262.
- D-Mannose 6-phosphate <-> D-Fructose 6-phosphate in the cytosol. Mannose-6-Phosphate Isomerase (EC 5.3.1.8), encoded by A1W3_RS11515 or WP_001592048.1 or A1W3_RS09380 or A1W3_RS09435. KEGG R01819; MetaNetX MNXR101382.
- NAD+ + D-Sorbitol 6-phosphate <-> D-Fructose 6-phosphate + H+ + NADH in the cytosol. sorbitol-6-phosphate dehydrogenase (EC 1.1.1.140), encoded by (A1W3_RS06080 or WP_001195436.1 or A1W3_RS20405) or (A1W3_RS06080 or WP_001195436.1 or A1W3_RS20405). MetaNetX MNXR84172.
- ATP + D-Fructose -> ADP + D-Fructose 1-phosphate + H+ in the cytosol. Ketohexokinase (EC 2.7.1.3), encoded by A1W3_RS20670. Rhea 18148; KEGG R00866; MetaNetX MNXR100936.
- D-Fructose 1-phosphate <-> Dihydroxyacetone phosphate + D-Glyceraldehyde in the cytosol. D-Fructose 1-Phosphate D-Glyceraldehyde-3-Phosphate-Lyase (EC 4.1.2.13), encoded by A1W3_RS05100 or WP_000440772.1. Rhea 30854; KEGG R02568; MetaNetX MNXR99460.
- L-Fuculose 1-phosphate <-> Dihydroxyacetone phosphate + (S)-lactaldehyde in the cytosol. L-fuculose 1-phosphate aldolase (EC 4.1.2.17), encoded by A1W3_RS05595 or A1W3_RS03995. MetaNetX MNXR82812.
- L-Rhamnulose 1-phosphate <-> Dihydroxyacetone phosphate + (S)-lactaldehyde in the cytosol. Rhamnulose-1-phosphate aldolase (EC 4.1.2.19), encoded by A1W3_RS21070 or WP_001179746.1. MetaNetX MNXR84117.
- ATP + D-Glyceraldehyde -> ADP + Glyceraldehyde 3-phosphate + H+ in the cytosol. Triokinase (EC 2.7.1.28), encoded by WP_001339221.1 or A1W3_RS16265. KEGG R01059; MetaNetX MNXR104940.
- D-Mannitol + NAD+ <-> D-Fructose + H+ + NADH in the cytosol. D-mannitol dehydrogenase (EC 1.1.1.67, 1.1.1.11), encoded by WP_001357171.1 or A1W3_RS08895. MetaNetX MNXR79224.
- D-glucose <-> D-Fructose in the cytosol. xylose isomerase (EC 5.3.1.5), encoded by (A1W3_RS01765 or WP_001149592.1) or (WP_000789981.1 or A1W3_RS20380). MetaNetX MNXR93649.
- ATP + Erythritol <-> ADP + D-Erythritol 4-phosphate in the cytosol. ATP:erythritol 4-phosphotransferase, encoded by WP_000136788.1 or A1W3_RS20955.
- beta-D-fructofuranose 2,6-bisphosphate(4-) + H2O -> D-Fructose 6-phosphate + phosphate in the cytosol. Fructose-2, 6-Bisphosphate 2-Phosphatase (EC 3.1.3.46), encoded by A1W3_RS16410 or A1W3_RS20870 or A1W3_RS20855 or A1W3_RS20865. KEGG R02731; MetaNetX MNXR99466.
- L-fucose <-> L-fuculose in the cytosol. L-fucose isomerase (EC 5.3.1.25), encoded by WP_000724161.1 or A1W3_RS05585. MetaNetX MNXR2192.
- ATP + L-fuculose -> ADP + L-Fuculose 1-phosphate + H+ in the cytosol. L-fuculokinase (EC 2.7.1.51), encoded by (WP_000808354.1 or A1W3_RS05580) or WP_001171673.1. MetaNetX MNXR2193.
- ATP + L-fucose -> ADP + L-Fucose 1-phosphate + H+ in the cytosol. Fucokinase (EC 2.7.1.52), encoded by A1W3_RS08485 or WP_000091263.1. MetaNetX MNXR99595.
- ATP + D-Mannose -> ADP + H+ + D-Mannose 6-phosphate in the cytosol. Hexokinase (D-Mannose:ATP) (EC 2.7.1.1, 2.7.1.7), no gene assigned. Rhea 11031; KEGG R01326; MetaNetX MNXR95795.
- D-Mannose 1-phosphate <-> D-Mannose 6-phosphate in the cytosol. Phosphomannomutase (EC 5.4.2.8), encoded by A1W3_RS09440 or A1W3_RS09385. Rhea 11143; KEGG R01818; MetaNetX MNXR101729.
- GDP + H+ + D-Mannose 1-phosphate -> GDP-alpha-D-mannose(2-) + phosphate in the cytosol. Mannose-1-Phosphate Guanylyltransferase (GDP) (EC 2.7.7.22), encoded by (A1W3_RS09380 or A1W3_RS09435) or (A1W3_RS09435 or A1W3_RS09380). Rhea 12908; KEGG R00883; MetaNetX MNXR101376.
- GDP-alpha-D-mannose(2-) -> GDP-4-dehydro-6-deoxy-alpha-D-mannose(2-) + H2O in the cytosol. GDP-D-Mannose Dehydratase (EC 4.2.1.47), encoded by A1W3_RS09430 or WP_001359329.1 or A1W3_RS09360 or WP_000048190.1. Rhea 23823; KEGG R00888; MetaNetX MNXR100377.
- GDP-4-dehydro-6-deoxy-alpha-D-mannose(2-) + H+ + NADPH -> GDP-L-fucose(2-) + NADP+ in the cytosol. GDP-L-Fucose Synthase (EC 1.1.1.271), encoded by A1W3_RS09365 or A1W3_RS09475. Rhea 18888; KEGG R05692; MetaNetX MNXR100108.
- H2O + mannotriose (beta-1,4) <-> D-Galactose + Melibiose in the cytosol. Alpha-galactosidase (EC 3.2.1.22), encoded by A1W3_RS19810. MetaNetX MNXR79744.
- H2O + D-Mannitol 1-phosphate -> D-Mannitol + phosphate in the cytosol. mannitol 1 phosphatase, encoded by A1W3_RS13830. MetaNetX MNXR33003.
- L-Rhamnose <-> L-Rhamnulose in the cytosol. L-rhamnose isomerase (EC 5.3.1.14), encoded by (WP_001591279.1 or A1W3_RS21065) or (WP_001591279.1 or A1W3_RS21065). MetaNetX MNXR4630.
- ATP + L-Rhamnulose -> ADP + H+ + L-Rhamnulose 1-phosphate in the cytosol. rhamnulokinase (EC 2.7.1.5), encoded by A1W3_RS21060 or WP_000144099.1. MetaNetX MNXR4631.
- H2O + NAD+ + Salicylaldehyde <-> 2 H+ + NADH + Salicylic acid, o-Hydroxybenzoic acid in the cytosol. salicylaldehyde:NAD+ oxidoreductase, encoded by A1W3_RS02535 or WP_000799949.1 or WP_001289157.1.
- NADPH + L-Sorbose 1-phosphate <-> NADP+ + D-Sorbitol 6-phosphate in the cytosol. L-sorbose 1-phosphate reductase (EC 1.1.1.-), encoded by WP_001591336.1 or A1W3_RS20430. MetaNetX MNXR59462.